model1 (rafaefarrukh/BSc_Thesis): Exchange and demand reactions
Organism: an organism or community that the file does not name
255 reactions.

Boundary reactions, cytosol, leaves the system: Heme O C49H56FeN4O5; Lipoate (protein bound); Siroheme.

Boundary reactions, extracellular space, both ways: 2',3'-Cyclic AMP; 2',3'-Cyclic CMP; 2',3'-Cyclic GMP; 2',3'-Cyclic UMP; 2-3-dihydroxybenzoylserine trimer; 2-Aminoethylphosphonate; 2-Dehydro-3-deoxy-D-gluconate; 2 Hydroxymethyl phenol; N 2 methyl 3 5 dinitrophenyl 4 methyl 3 5 dinitroaniline; 2-Phosphoglycolate; N N bis 3 5 dinitrotolyl amine; 3 AMP; 3 CMP; Guanosine 3 phosphate; 3-Methylbutanoic acid; 3 UMP; 4-Aminobutanoate; 4-Amino-5-hydroxymethyl-2-methylpyrimidine; 4-Hydroxy-benzyl alcohol; Cis 4 Hydroxy D proline; Trans 4 Hydroxy L proline; L-alanine-L-glutamate; 4-aminobenzoate-glutamate; L Arabinitol; Acetate; Acetoacetate; Acetaldehyde; N-Acetyl-D-glucosamine; N-Acetyl-D-mannosamine; Cis-Aconitate; R Acetoin; Acetamide; Agmatine; Beta-Alanine; Ala L asp L; Ala L glu L; Ala-L-Thr-L; D-Alanine; L-Alanine; Ala-Gln; Ala-His; Ala-Leu; D-Alanyl-D-alanine; L-alanylglycine; L alaninylhistidine; L alaninylleucine; L alaninylthreonine; L alaninyltryptophan; L-Arabinose; Arbutin; L-Arginine; L-Asparagine; L-Aspartate; Beta alanylL alanine; Beta alanyl beta alanine; Beta alanylL glycine; Beta alanylL leucine; Beta Alaninamide; (R)-3-Hydroxybutanoate; Biotin; Butyrate (n-C4:0); Butanesulfonate; Benzoate; Calcium; L-Carnosine; Cellobiose; Cys Gly; Choline; Citrate; Chloride; Carboxymycobactin T (R=8 carbon, final carbon is carboxyl group); CO2; Carbon monoxide; Co2+; Coprogen; Coprogen unloaded (no Fe(III)); Copper; L-Cysteine; Cytidine; 2,3-dihydroxybenzoate; Decanoate (n-C10:0); Deoxycytidine; Dodecanoate (n-C12:0); Deoxyribose; Enterochelin; Ethanesulfonate; Ethanol; Formaldehyde; Iron(III) chelated carboxymycobactin T (R=8 carbon, final carbon is carboxyl group); Fe2+; Iron (Fe3+); Fe(III)dicitrate; 2-3-dihydroxybenzoylserine trimer-Fe-III; Iron III chelated mycobactin T; Ferrypyoverdine P putida KT2440 specific; Fe-enterobactin; Generic ferrioxamine-Fe-III; Ferroxamine minus Fe(3); Folate; Formate; D-Fructose; Fumarate; Beta D-Galactose; D-Galactose; Galactitol; D-Galacturonate; D-Glucosamine; D-Glucose; Alpha D-glucose; D Gluconate; D-Gluconate; D-Glucarate; D-Glucuronate; L-Glutamine; L-Glutamate; Gly asn L; Gly asp L; Gly-Cys; Glycine; Gly-Gln; Gly glu L; Gly-Leu; Gly-Met; Gly-Phe; Gly pro L C7H12N2O3; Gly-Tyr; D-Glyceraldehyde; Glycine betaine; Glycerol; L glycinylglutamine; L glycinylglutamate; Glycylglycine; Glycine-glycine-glutamine tripeptide; L Glycinylmethionine; Glycylphenylalanine; L glycinylserine; Oxidized glutathione; Reduced glutathione; Guanine; Hydrogen; Hydrogen peroxide; H2O; Hydrogen sulfide; H+; Hexanesulfonate; L-Histidine; L histidinylglycine; L histidinylhistidine; Hydroquinone; Hexanoate (n-C6:0).

Boundary reactions, extracellular space, both ways: Hypoxanthine; Isocitrate; Indole 3 acetaldehyde; L-Isoleucine; Indole 3 acetate; Myo-Inositol; Isethionic acid; Iron bound extracellular staphyloferrin A; Iron bound extracellular staphyloferrin B; Potassium; L-Leucine; Leucylleucine; Lipoate; L-Lysine; Lysine-glutamine-glycine tripeptide; Alpha Methyl D glucoside; D-Malate; L-Malate; Maltose; Maltotriose; Maltotetraose; D-Mannose; 2(alpha-D-Mannosyl)-D-glycerate; Beta Methylglucoside; Mycobactin T; Melibiose; Methanol; Met L ala L C8H16N2O3S; D-Methionine; L-Methionine; L methionine R oxide; L Methionine S oxide; L-methionine-R-sulfoxide; L-Methionine Sulfoxide; Magnesium; S-Methyl-L-methionine; Manganese; D-Mannitol; Molybdate; Methanesulfonate; (2R,4S)-2-methyl-2,3,3,4-tetrahydroxytetrahydrofuran; Nicotinate; Ammonium; NMN; Nitrite; Nitrate; O2; Octanoate (n-C8:0); Oxalate; Phenylacetaldehyde; L-Phenylalanine; Protoheme; Phosphate; (R)-Pantothenate; Propionate (n-C3:0); L-Proline; L-Prolinylglycine; Proline-histidine-glutamine tripeptide; Putrescine; Pyoverdine P putida specific; Pyruvate; D-Ribose; Riboflavin C17H20N4O6; Sulfur; Salmochelin-S2; Salmochelin-S2-Fe-III; Salmochelin-S4; Salmochelin-S4-Fe-III; Salicin; D-Serine; L-Serine; Serine-glutamine-glycine tripeptide; Sulfite; Sulfate; Spermidine; Staphyloferrin A; Staphyloferrin B; Succinate; Sucrose; Sulfoacetate; D-Tagaturonate; L-tartrate; Taurine; Thiamin; L-Threonine; Thymidine; 2 4 6 Trinitrotoluene; Trehalose; L-Tryptophan; Thiosulfate; Tetradecanoate (n-C14:0); Tetradecenoate (n-C14:1); L-Tyrosine; Undecaprenyl diphosphate; Undecaprenyl phosphate; Uracil; Urate; Uridine; L-Valine; Xanthine; D-Xylose; Zinc.